# Microbial metabolism in diverse environments - Methanosarcina sp. WH1 (part 2 of 2)
KEGG pathway mef01120
Organism: Methanosarcina sp. WH1 (Prokaryotes > Archaea > Methanobacteriota > Methanosarcina)
Projected from a reference pathway through KEGG orthologs, so not all of it need apply to this organism.

## Reductive pentose phosphate cycle (Calvin cycle) (module M00165, partly present)
5) D-Glyceraldehyde 3-phosphate + Glycerone phosphate <=> D-Fructose 1,6-bisphosphate. D-Fructose 1,6-bisphosphate <=> Glycerone phosphate + D-Glyceraldehyde 3-phosphate (R01068, EC 4.1.2.13). Catalysed by fructose-bisphosphate aldolase / 6-deoxy-5-ketofructose 1-phosphate synthase: MSWH1_0770; fructose-bisphosphate aldolase / 2-amino-3,7-dideoxy-D-threo-hept-6-ulosonate synthase: MSWH1_0053, MSWH1_0299.
6) D-Fructose 1,6-bisphosphate <=> D-Fructose 6-phosphate. D-Fructose 1,6-bisphosphate + H2O <=> D-Fructose 6-phosphate + Orthophosphate (R00762, EC 3.1.3.11). Catalysed by fructose-1,6-bisphosphatase II: MSWH1_2232.
7) D-Fructose 6-phosphate + D-Glyceraldehyde 3-phosphate <=> D-Erythrose 4-phosphate + D-Xylulose 5-phosphate. Reaction R01067. No gene is listed for this step.
8) D-Erythrose 4-phosphate + Glycerone phosphate <=> Sedoheptulose 1,7-bisphosphate. Reaction R01829. No gene is listed for this step.
9) From the product of step 7: D-Erythrose 4-phosphate + D-Fructose 6-phosphate <=> Sedoheptulose 7-phosphate + D-Glyceraldehyde 3-phosphate. Reaction R08575. No gene is listed for this step.
10) From the product of step 8: Sedoheptulose 1,7-bisphosphate <=> Sedoheptulose 7-phosphate. Reaction R01845. No gene is listed for this step.
11) Sedoheptulose 7-phosphate + D-Glyceraldehyde 3-phosphate <=> D-Ribose 5-phosphate + D-Xylulose 5-phosphate. Reaction R01641. No gene is listed for this step.
12) D-Ribose 5-phosphate <=> D-Ribulose 5-phosphate. Reaction R01056 (MSWH1_2012), as in step 3 of module M00580.
13) From the product of step 11: D-Xylulose 5-phosphate <=> D-Ribulose 5-phosphate. Reaction R01529. No gene is listed for this step.
14) D-Ribulose 5-phosphate <=> D-Ribulose 1,5-bisphosphate. Reaction R01523. No gene is listed for this step.

## Further reactions
* Acetoacetyl-CoA <=> Acetyl-CoA. 2 Acetyl-CoA <=> CoA + Acetoacetyl-CoA (R00238, EC 2.3.1.9). Catalysed by acetyl-CoA C-acetyltransferase: MSWH1_0353.
* Oxaloacetate + Acetyl-CoA <=> Citrate. Citrate + CoA <=> Acetyl-CoA + H2O + Oxaloacetate (R00351, EC 2.3.3.1, 2.3.3.3). Catalysed by citrate synthase: MSWH1_0174; citrate (Re)-synthase: MSWH1_2897.
* 2-Oxoglutarate <=> L-Glutamate. L-Glutamate + NADP+ + H2O <=> 2-Oxoglutarate + Ammonia + NADPH + H+ (R00248, EC 1.4.1.13, 1.4.1.3). Catalysed by glutamate dehydrogenase (NAD(P)+): MSWH1_1479; glutamate synthase (NADPH) small chain: MSWH1_0813.
* Glycine <=> L-Serine. 5,10-Methylenetetrahydrofolate + Glycine + H2O <=> Tetrahydrofolate + L-Serine (R00945, EC 2.1.2.1). Catalysed by glycine hydroxymethyltransferase: MSWH1_0638.
* 2-Phospho-D-glycerate <=> Phosphoenolpyruvate. 2-Phospho-D-glycerate <=> Phosphoenolpyruvate + H2O (R00658, EC 4.2.1.11). Catalysed by enolase 1/2/3: MSWH1_1151.
* D-Fructose 6-phosphate <=> alpha-D-Glucose 6-phosphate. alpha-D-Glucose 6-phosphate <=> D-Fructose 6-phosphate (R13199, EC 5.3.1.9). Catalysed by glucose-6-phosphate isomerase, archaeal: MSWH1_2586.
* alpha-D-Glucose 6-phosphate <=> beta-D-Glucose 6-phosphate (R02739, EC 5.3.1.9). Catalysed by glucose-6-phosphate isomerase, archaeal: MSWH1_2586.
* Phenylacetic acid <=> Phenylacetyl-CoA. ATP + Phenylacetic acid + CoA <=> AMP + Diphosphate + Phenylacetyl-CoA (R02539, EC 6.2.1.30). Catalysed by phenylacetate-CoA ligase: MSWH1_0803, MSWH1_1862, MSWH1_1981.
* 10-Formyltetrahydrofolate <=> 5,10-Methenyltetrahydrofolate. 5,10-Methenyltetrahydrofolate + H2O <=> 10-Formyltetrahydrofolate + H+ (R01655, EC 3.5.4.9). Catalysed by methylenetetrahydrofolate dehydrogenase (NADP+) / methenyltetrahydrofolate cyclohydrolase: MSWH1_0637.
* 5,10-Methenyltetrahydrofolate <=> 5,10-Methylenetetrahydrofolate. 5,10-Methylenetetrahydrofolate + NADP+ <=> 5,10-Methenyltetrahydrofolate + NADPH (R01220, EC 1.5.1.5). Catalysed by methylenetetrahydrofolate dehydrogenase (NADP+) / methenyltetrahydrofolate cyclohydrolase: MSWH1_0637.
* 5,10-Methylenetetrahydrofolate <=> 5-Methyltetrahydrofolate. 5-Methyltetrahydrofolate + NAD+ <=> 5,10-Methylenetetrahydrofolate + NADH + H+ (R07168, EC 1.5.1.54). Catalysed by methylenetetrahydrofolate reductase (NADH): MSWH1_0634.
* Acetyl-CoA + Tetrahydrofolate <=> CO + 5-Methyltetrahydrofolate. Tetrahydrofolate + Acetyl-CoA <=> 5-Methyltetrahydrofolate + CoA + CO (R10243, EC 2.1.1.258, 2.3.1.169). Catalysed by acetyl-CoA decarbonylase/synthase, CODH/ACS complex subunit delta: MSWH1_0792; acetyl-CoA decarbonylase/synthase, CODH/ACS complex subunit gamma: MSWH1_0791.
* Fumarate <=> Succinate. Fumarate + Coenzyme M + Coenzyme B <=> Succinate + Coenzyme M 7-mercaptoheptanoylthreonine-phosphate heterodisulfide (R10660, EC 1.3.4.1). Catalysed by fumarate reductase (CoM/CoB) subunit B: MSWH1_0026.
* (2R)-3-Sulfolactate <=> 3-Sulfopyruvate. (2R)-3-Sulfolactate + NAD+ <=> 3-Sulfopyruvate + NADH + H+ (R07136, EC 1.1.1.37). Catalysed by malate dehydrogenase: MSWH1_2588.
* 3-Sulfopyruvate <=> Sulfoacetaldehyde. 3-Sulfopyruvate <=> Sulfoacetaldehyde + CO2 (R05774, EC 4.1.1.79). Catalysed by sulfopyruvate decarboxylase: MSWH1_1037.
* D-Glyceraldehyde <=> D-Glycerate. D-Glyceraldehyde + H2O + Oxidized ferredoxin <=> D-Glycerate + H+ + Reduced ferredoxin (R08571, EC 1.2.7.5). Catalysed by aldehyde:ferredoxin oxidoreductase: MSWH1_0403, MSWH1_1140, MSWH1_1973.
* L-Aspartate <=> 4-Phospho-L-aspartate. ATP + L-Aspartate <=> ADP + 4-Phospho-L-aspartate (R00480, EC 2.7.2.4). Catalysed by aspartate kinase: MSWH1_3090.
* 4-Phospho-L-aspartate <=> L-Aspartate 4-semialdehyde. L-Aspartate 4-semialdehyde + Orthophosphate + NADP+ <=> 4-Phospho-L-aspartate + NADPH + H+ (R02291, EC 1.2.1.11). Catalysed by aspartate-semialdehyde dehydrogenase: MSWH1_0287.
* 3'-Phosphoadenylyl sulfate <=> Sulfite. Thioredoxin + 3'-Phosphoadenylyl sulfate <=> Thioredoxin disulfide + Sulfite + Adenosine 3',5'-bisphosphate (R02021, EC 1.8.4.8). Catalysed by phosphoadenosine phosphosulfate reductase: MSWH1_0363, MSWH1_1477.
* Sulfite <=> Hydrogen sulfide. Hydrogen sulfide + 3 NADP+ + 3 H2O <=> Sulfite + 3 NADPH + 3 H+ (R00858, EC 1.8.1.2). Catalysed by anaerobic sulfite reductase subunit C: MSWH1_1349.
* Methanol <=> 2-(Methylthio)ethanesulfonate. Methanol + Coenzyme M <=> 2-(Methylthio)ethanesulfonate + H2O (R09098, EC 2.1.1.246, 2.1.1.90). Catalysed by methanol---5-hydroxybenzimidazolylcobamide Co-methyltransferase: MSWH1_0315, MSWH1_0524, MSWH1_1022; [methyl-Co(III) methanol/glycine betaine-specific corrinoid protein]:coenzyme M methyltransferase: MSWH1_0532, MSWH1_1021, MSWH1_1747, MSWH1_2472, MSWH1_2627; methanol corrinoid protein: MSWH1_0316, MSWH1_0525, MSWH1_1023.
* (Z)-But-2-ene-1,2,3-tricarboxylate <=> (2S,3R)-3-Hydroxybutane-1,2,3-tricarboxylate. (2S,3R)-3-Hydroxybutane-1,2,3-tricarboxylate <=> (Z)-But-2-ene-1,2,3-tricarboxylate + H2O (R04425, EC 4.2.1.99). Catalysed by aconitate hydratase A / 2-methylisocitrate dehydratase: MSWH1_0175.
* Acetate <=> Acetyl-CoA. ATP + Acetate + CoA <=> ADP + Acetyl-CoA + Orthophosphate (R00229, EC 6.2.1.13). Catalysed by acetate---CoA ligase (ADP-forming) subunit alpha: MSWH1_0908; acetate---CoA ligase (ADP-forming) subunit beta: MSWH1_2332.
* Acetylene <=> Ethylene. Acetylene + Reduced ferredoxin + 2 H+ + ATP + H2O <=> Ethylene + Oxidized ferredoxin + ADP + Orthophosphate (R05496, EC 1.18.6.1). Catalysed by nitrogenase molybdenum-iron protein alpha chain: MSWH1_0762; nitrogenase iron protein NifH: MSWH1_0765, MSWH1_1626; nitrogenase molybdenum-iron protein beta chain: MSWH1_0761.
* Glycolate <=> Glyoxylate. Glycolate + Oxygen <=> Glyoxylate + Hydrogen peroxide (R00475, EC 1.1.3.15). Catalysed by glycolate dehydrogenase FAD-linked subunit: MSWH1_0025.
* Glycolate <=> Glyoxylate. Glycolate + Acceptor <=> Glyoxylate + Reduced acceptor (R00476, EC 1.1.99.14). Catalysed by glycolate dehydrogenase FAD-linked subunit: MSWH1_0025.
* Pyruvate <=> Phosphoenolpyruvate. ATP + Pyruvate <=> ADP + Phosphoenolpyruvate (R00200, EC 2.7.1.40). Catalysed by pyruvate kinase: MSWH1_0769.
* Phosphoenolpyruvate <=> Enolpyruvoyl-2-diphospho-5'-guanosine. Phosphoenolpyruvate + GTP <=> Enolpyruvoyl-2-diphospho-5'-guanosine + Diphosphate (R12646, EC 2.7.7.105). Catalysed by 2-phospho-L-lactate/phosphoenolpyruvate guanylyltransferase: MSWH1_1900.
* Enolpyruvoyl-2-diphospho-5'-guanosine + 7,8-Didemethyl-8-hydroxy-5-deazariboflavin <=> Dehydro coenzyme F420-0. Enolpyruvoyl-2-diphospho-5'-guanosine + 7,8-Didemethyl-8-hydroxy-5-deazariboflavin <=> GMP + Dehydro coenzyme F420-0 (R12648, EC 2.7.8.28). Catalysed by LPPG:FO 2-phospho-L-lactate transferase: MSWH1_0464.
* L-Glutamate <=> L-Glutamine. 2 L-Glutamate + NADP+ <=> L-Glutamine + 2-Oxoglutarate + NADPH + H+ (R00114, EC 1.4.1.13). Catalysed by glutamate synthase (NADPH) small chain: MSWH1_0813.
* L-Glutamate <=> 2-Oxoglutarate. L-Glutamate + NAD+ + H2O <=> 2-Oxoglutarate + Ammonia + NADH + H+ (R00243, EC 1.4.1.3). Catalysed by glutamate dehydrogenase (NAD(P)+): MSWH1_1479.
* L-Glutamate <=> 4-Aminobutanoate. L-Glutamate <=> 4-Aminobutanoate + CO2 (R00261, EC 4.1.1.15). Catalysed by glutamate decarboxylase: MSWH1_1143, MSWH1_1818.
* 4-Aminobutanoate <=> Succinate semialdehyde. 4-Aminobutanoate + 2-Oxoglutarate <=> Succinate semialdehyde + L-Glutamate (R01648, EC 2.6.1.19). Catalysed by 4-aminobutyrate aminotransferase: MSWH1_1504.
* L-Glutamate <=> L-Glutamyl-tRNA(Glu). tRNA(Glu) + L-Glutamate + ATP <=> L-Glutamyl-tRNA(Glu) + Diphosphate + AMP (R05578, EC 6.1.1.17). Catalysed by glutamyl-tRNA synthetase: MSWH1_2721.
* L-Glutamyl-tRNA(Glu) <=> (S)-4-Amino-5-oxopentanoate. L-Glutamyl-tRNA(Glu) + NADPH + H+ <=> (S)-4-Amino-5-oxopentanoate + tRNA(Glu) + NADP+ (R04109, EC 1.2.1.70). Catalysed by glutamyl-tRNA reductase: MSWH1_2713.
* (S)-4-Amino-5-oxopentanoate <=> 5-Aminolevulinate. 5-Aminolevulinate <=> (S)-4-Amino-5-oxopentanoate (R02272, EC 5.4.3.8). Catalysed by glutamate-1-semialdehyde 2,1-aminomutase: MSWH1_2715.
* 5-Aminolevulinate <=> Porphobilinogen. 2 5-Aminolevulinate <=> Porphobilinogen + 2 H2O (R00036, EC 4.2.1.24). Catalysed by porphobilinogen synthase: MSWH1_2714.
* Porphobilinogen <=> Hydroxymethylbilane. 4 Porphobilinogen + H2O <=> Hydroxymethylbilane + 4 Ammonia (R00084, EC 2.5.1.61). Catalysed by hydroxymethylbilane synthase: MSWH1_2716.
* Hydroxymethylbilane <=> Uroporphyrinogen III. Hydroxymethylbilane <=> Uroporphyrinogen III + H2O (R03165, EC 4.2.1.75). Catalysed by uroporphyrinogen-III synthase: MSWH1_2151.
* Uroporphyrinogen III <=> Precorrin 2. 2 S-Adenosyl-L-methionine + Uroporphyrinogen III <=> 2 S-Adenosyl-L-homocysteine + Precorrin 2 (R03194, EC 2.1.1.107). Catalysed by uroporphyrin-III C-methyltransferase: MSWH1_2150.
* Isocitrate <=> 2-Oxoglutarate. Isocitrate + NAD+ <=> 2-Oxoglutarate + CO2 + NADH + H+ (R00709, EC 1.1.1.41). Catalysed by isocitrate dehydrogenase (NAD+): MSWH1_2898.
* 3-Phospho-D-glycerate <=> 3-Phosphonooxypyruvate. 3-Phospho-D-glycerate + NAD+ <=> 3-Phosphonooxypyruvate + NADH + H+ (R01513, EC 1.1.1.95). Catalysed by D-3-phosphoglycerate dehydrogenase / 2-oxoglutarate reductase: MSWH1_2725.
* D-Fructose 6-phosphate <=> D-Fructose 1,6-bisphosphate. ADP + D-Fructose 6-phosphate <=> AMP + D-Fructose 1,6-bisphosphate (R05805, EC 2.7.1.146). Catalysed by ADP-dependent phosphofructokinase/glucokinase: MSWH1_2360, MSWH1_2361.
* D-Ribose 5-phosphate <=> 5-Phospho-alpha-D-ribose 1-diphosphate. ATP + D-Ribose 5-phosphate <=> AMP + 5-Phospho-alpha-D-ribose 1-diphosphate (R01049, EC 2.7.6.1). Catalysed by ribose-phosphate pyrophosphokinase: MSWH1_2220.
* L-Lysine <=> (2R,3R)-3-Methylornithine (R10010, EC 5.4.99.58). Catalysed by methylornithine synthase: MSWH1_3069.
* (2R,3R)-3-Methylornithine + L-Lysine <=> (2R,3R)-3-Methylornithinyl-N6-lysine. L-Lysine + (2R,3R)-3-Methylornithine + ATP <=> (2R,3R)-3-Methylornithinyl-N6-lysine + Products of ATP breakdown (R10011, EC 6.3.2.59). Catalysed by 3-methylornithine--L-lysine ligase: MSWH1_3070.
* (2R,3R)-3-Methylornithinyl-N6-lysine <=> (2R,3R)-3-Methylglutamyl-5-semialdehyde-N6-lysine. (2R,3R)-3-Methylornithinyl-N6-lysine + NAD+ + H2O <=> (2R,3R)-3-Methylglutamyl-5-semialdehyde-N6-lysine + Ammonia + NADH + H+ (R10012, EC 1.4.1.-). Catalysed by 3-methylornithyl-N6-L-lysine dehydrogenase: MSWH1_3071.
* L-Serine <=> 5,10-Methylenetetrahydromethanopterin. L-Serine + 5,6,7,8-Tetrahydromethanopterin <=> 5,10-Methylenetetrahydromethanopterin + Glycine + H2O (R09099, EC 2.1.2.1). Catalysed by glycine hydroxymethyltransferase: MSWH1_0638.
* 2-Phospho-D-glycerate <=> 3-Phospho-D-glycerate (R01518, EC 5.4.2.11, 5.4.2.12). Catalysed by 2,3-bisphosphoglycerate-dependent phosphoglycerate mutase: MSWH1_2101; 2,3-bisphosphoglycerate-independent phosphoglycerate mutase: MSWH1_0383; 2,3-bisphosphoglycerate-independent phosphoglycerate mutase: MSWH1_3089.
* alpha-D-Glucose 6-phosphate <=> beta-D-Fructose 6-phosphate (R02740, EC 5.3.1.9). Catalysed by glucose-6-phosphate isomerase, archaeal: MSWH1_2586.
* 4-Hydroxybenzoate <=> Phenol. 4-Hydroxybenzoate <=> Phenol + CO2 (R01238, EC 4.1.1.61). Catalysed by flavin prenyltransferase: MSWH1_0461.
* Formate <=> CO2. Formate + Coenzyme F420 <=> CO2 + Reduced coenzyme F420 (R10797, EC 1.17.98.3). Catalysed by formate dehydrogenase (coenzyme F420) alpha subunit: MSWH1_2086.
* Formylmethanofuran <=> Formate. Formylmethanofuran + H2O <=> Formate + Methanofuran (R08060, EC 1.2.7.12). Catalysed by formylmethanofuran dehydrogenase subunit A: MSWH1_0217, MSWH1_2574; formylmethanofuran dehydrogenase subunit B: MSWH1_0220, MSWH1_1490, MSWH1_2573; formylmethanofuran dehydrogenase subunit C: MSWH1_0218, MSWH1_2575; formylmethanofuran dehydrogenase subunit D: MSWH1_0219, MSWH1_1489, MSWH1_2572; 4Fe-4S ferredoxin: MSWH1_0216, MSWH1_1494; 4Fe-4S ferredoxin: MSWH1_0422, MSWH1_1491; formylmethanofuran dehydrogenase subunit E: MSWH1_0042, MSWH1_0215, MSWH1_0271.
* Links Coenzyme M + 5-Methyl-H4SPT and 2-(Methylthio)ethanesulfonate + Tetrahydrosarcinapterin. 5-Methyl-H4SPT + Coenzyme M + 2 Sodium cation(side 1) <=> Tetrahydrosarcinapterin + 2-(Methylthio)ethanesulfonate + 2 Sodium cation(side 2) (R12291, EC 7.2.1.4). Catalysed by tetrahydromethanopterin S-methyltransferase subunit A: MSWH1_0192; tetrahydromethanopterin S-methyltransferase subunit B: MSWH1_0193; tetrahydromethanopterin S-methyltransferase subunit C: MSWH1_0194; tetrahydromethanopterin S-methyltransferase subunit D: MSWH1_0195; tetrahydromethanopterin S-methyltransferase subunit E: MSWH1_0196; tetrahydromethanopterin S-methyltransferase subunit F: MSWH1_0191; tetrahydromethanopterin S-methyltransferase subunit G: MSWH1_0190; tetrahydromethanopterin S-methyltransferase subunit H: MSWH1_0189, MSWH1_1167.
* Formaldehyde <=> 5,10-Methylenetetrahydromethanopterin. 5,6,7,8-Tetrahydromethanopterin + Formaldehyde <=> 5,10-Methylenetetrahydromethanopterin + H2O (R08058, EC 4.2.1.147). Catalysed by bifunctional enzyme Fae/Hps: MSWH1_0036.
* Coenzyme F420 <=> Reduced coenzyme F420. Coenzyme F420 + Hydrogen <=> Reduced coenzyme F420 (R03025, EC 1.12.98.1). Catalysed by coenzyme F420 hydrogenase subunit beta: MSWH1_0115, MSWH1_2850.
* Coenzyme F420 <=> Coenzyme F420-3. ATP + Coenzyme F420 + L-Glutamate <=> ADP + Coenzyme F420-3 + Orthophosphate (R09401, EC 6.3.2.32). Catalysed by gamma-F420-2:alpha-L-glutamate ligase: MSWH1_2290.
* L-Aspartate 4-semialdehyde <=> (2S,4S)-4-Hydroxy-2,3,4,5-tetrahydrodipicolinate. L-Aspartate 4-semialdehyde + Pyruvate <=> (2S,4S)-4-Hydroxy-2,3,4,5-tetrahydrodipicolinate + H2O (R10147, EC 4.3.3.7). Catalysed by 4-hydroxy-tetrahydrodipicolinate synthase: MSWH1_3029.
* Ammonia <=> L-Glutamine. ATP + L-Glutamate + Ammonia <=> ADP + Orthophosphate + L-Glutamine (R00253, EC 6.3.1.2). Catalysed by glutamine synthetase: MSWH1_1321, MSWH1_2846.
* Hydrogen sulfide <=> Sulfite. Sulfite + 3 NADH + 3 H+ <=> Hydrogen sulfide + 3 NAD+ + 3 H2O (R10146). Catalysed by anaerobic sulfite reductase subunit C: MSWH1_1349.
* Methanethiol <=> Dimethyl sulfide. S-Adenosyl-L-methionine + Methanethiol <=> S-Adenosyl-L-homocysteine + Dimethyl sulfide (R11546, EC 2.1.1.334). Catalysed by methanethiol S-methyltransferase: MSWH1_1699.
* Nitrogen <=> Ammonia. 16 ATP + Nitrogen + 8 Reduced ferredoxin + 8 H+ + 16 H2O <=> 16 Orthophosphate + 16 ADP + 8 Oxidized ferredoxin + 2 Ammonia + Hydrogen (R05185, EC 1.18.6.1). Catalysed by nitrogenase molybdenum-iron protein alpha chain: MSWH1_0762; nitrogenase iron protein NifH: MSWH1_0765, MSWH1_1626; nitrogenase molybdenum-iron protein beta chain: MSWH1_0761.
* D-Glucose 1-phosphate <=> UDP-glucose. UTP + D-Glucose 1-phosphate <=> Diphosphate + UDP-glucose (R00289, EC 2.7.7.9). Catalysed by UTP--glucose-1-phosphate uridylyltransferase: MSWH1_2968.
* UDP-glucose <=> UDP-glucuronate. UDP-glucose + H2O + 2 NAD+ <=> UDP-glucuronate + 2 NADH + 2 H+ (R00286, EC 1.1.1.22). Catalysed by UDPglucose 6-dehydrogenase: MSWH1_2969.
* O-Phospho-L-serine <=> L-Serine. O-Phospho-L-serine + H2O <=> L-Serine + Orthophosphate (R00582, EC 3.1.3.3). Catalysed by phosphoserine phosphatase: MSWH1_0495.
* D-Fructose 1-phosphate <=> Glycerone phosphate. D-Fructose 1-phosphate <=> Glycerone phosphate + D-Glyceraldehyde (R02568, EC 4.1.2.13). Catalysed by fructose-bisphosphate aldolase / 6-deoxy-5-ketofructose 1-phosphate synthase: MSWH1_0770; fructose-bisphosphate aldolase / 2-amino-3,7-dideoxy-D-threo-hept-6-ulosonate synthase: MSWH1_0053, MSWH1_0299.
* beta-D-Glucose <=> beta-D-Glucose 6-phosphate. beta-D-Glucose + ADP <=> beta-D-Glucose 6-phosphate + AMP (R09086, EC 2.7.1.147). Catalysed by ADP-dependent phosphofructokinase/glucokinase: MSWH1_2360, MSWH1_2361.
* alpha-D-Glucose <=> alpha-D-Glucose 6-phosphate. alpha-D-Glucose + ADP <=> alpha-D-Glucose 6-phosphate + AMP (R09085, EC 2.7.1.147). Catalysed by ADP-dependent phosphofructokinase/glucokinase: MSWH1_2360, MSWH1_2361.
* D-Glucose 1-phosphate <=> alpha-D-Glucose 6-phosphate (R00959, EC 5.4.2.2). Catalysed by phosphomannomutase / phosphoglucomutase: MSWH1_0168.
* Benzoyl phosphate <=> Benzoate. Benzoyl phosphate + H2O <=> Benzoate + Orthophosphate (R01421, EC 3.6.1.7). Catalysed by acylphosphatase: MSWH1_1518.
* O-Phospho-L-homoserine <=> L-Threonine. O-Phospho-L-homoserine + H2O <=> L-Threonine + Orthophosphate (R01466, EC 4.2.3.1). Catalysed by threonine synthase: MSWH1_2169.
* L-Homoserine <=> L-Aspartate 4-semialdehyde. L-Homoserine + NAD+ <=> L-Aspartate 4-semialdehyde + NADH + H+ (R01773, EC 1.1.1.3). Catalysed by homoserine dehydrogenase: MSWH1_1447.
* L-Homoserine <=> L-Aspartate 4-semialdehyde. L-Homoserine + NADP+ <=> L-Aspartate 4-semialdehyde + NADPH + H+ (R01775, EC 1.1.1.3). Catalysed by homoserine dehydrogenase: MSWH1_1447.
* L-Homoserine <=> O-Succinyl-L-homoserine. Succinyl-CoA + L-Homoserine <=> CoA + O-Succinyl-L-homoserine (R01777, EC 2.3.1.46). Catalysed by homoserine O-acetyltransferase/O-succinyltransferase: MSWH1_1771.
* meso-2,6-Diaminoheptanedioate <=> L-Lysine. meso-2,6-Diaminoheptanedioate <=> L-Lysine + CO2 (R00451, EC 4.1.1.20). Catalysed by diaminopimelate decarboxylase: MSWH1_2641.
* L-Fuculose 1-phosphate <=> (S)-Lactaldehyde + Glycerone phosphate. L-Fuculose 1-phosphate <=> Glycerone phosphate + (S)-Lactaldehyde (R02262, EC 4.1.2.17). Catalysed by L-fuculose-phosphate aldolase: MSWH1_0184.
* O-Phospho-L-serine <=> 3-Phosphonooxypyruvate. O-Phospho-L-serine + 2-Oxoglutarate <=> 3-Phosphonooxypyruvate + L-Glutamate (R04173, EC 2.6.1.52). Catalysed by phosphoserine aminotransferase: MSWH1_1586.
* 2,3,4,5-Tetrahydrodipicolinate <=> (2S,4S)-4-Hydroxy-2,3,4,5-tetrahydrodipicolinate. 2,3,4,5-Tetrahydrodipicolinate + NAD+ + H2O <=> (2S,4S)-4-Hydroxy-2,3,4,5-tetrahydrodipicolinate + NADH + H+ (R04198, EC 1.17.1.8). Catalysed by 4-hydroxy-tetrahydrodipicolinate reductase: MSWH1_3030.
* 2,3,4,5-Tetrahydrodipicolinate <=> (2S,4S)-4-Hydroxy-2,3,4,5-tetrahydrodipicolinate. 2,3,4,5-Tetrahydrodipicolinate + NADP+ + H2O <=> (2S,4S)-4-Hydroxy-2,3,4,5-tetrahydrodipicolinate + NADPH + H+ (R04199, EC 1.17.1.8). Catalysed by 4-hydroxy-tetrahydrodipicolinate reductase: MSWH1_3030.
* N-Succinyl-LL-2,6-diaminoheptanedioate <=> N-Succinyl-2-L-amino-6-oxoheptanedioate. N-Succinyl-LL-2,6-diaminoheptanedioate + 2-Oxoglutarate <=> N-Succinyl-2-L-amino-6-oxoheptanedioate + L-Glutamate (R04475, EC 2.6.1.17). Catalysed by acetylornithine/N-succinyldiaminopimelate aminotransferase: MSWH1_3103.
* 2,4-Diamino-6-nitrotoluene <=> 2,4-Diamino-6-hydroxylaminotoluene (R08034, EC 1.2.7.1, 1.2.7.4). Catalysed by pyruvate ferredoxin oxidoreductase alpha subunit: MSWH1_3171; pyruvate ferredoxin oxidoreductase beta subunit: MSWH1_3172; pyruvate ferredoxin oxidoreductase delta subunit: MSWH1_3170; pyruvate ferredoxin oxidoreductase gamma subunit: MSWH1_3169; anaerobic carbon-monoxide dehydrogenase iron sulfur subunit: MSWH1_2085; anaerobic carbon-monoxide dehydrogenase catalytic subunit: MSWH1_2253.

## Other genes on the map
* MSWH1_0393: Methyl coenzyme M reductase system component A2 [K00400]
* MSWH1_2765: putative ABC transporter ATP-binding protein [K00400]
* MSWH1_0087: Methyl coenzyme M reductase operon protein C [K03421]
* MSWH1_0086: Methyl coenzyme M reductase operon protein D [K03422]

## Modules complete in this genome
* Methanogenesis, methanol => methane (M00356)
* Methanogenesis, acetate => methane (M00357)
* F420 biosynthesis, archaea (M00378)
* Acetyl-CoA pathway, CO2 => acetyl-CoA (M00422)
* Methanogenesis, methylamine/dimethylamine/trimethylamine => methane (M00563)
* 2-Oxocarboxylic acid chain extension, 2-oxoglutarate => 2-oxoadipate => 2-oxopimelate => 2-oxosuberate (M00608)
* Methanogenesis, CO2 => methane (M00567)
* Phosphate acetyltransferase-acetate kinase pathway, acetyl-CoA => acetate (M00579)
* Pentose phosphate pathway, archaea, fructose-6P => ribose-5P (M00580)
* CAM (Crassulacean acid metabolism), dark (M00168)
* Nitrogen fixation, nitrogen => ammonia (M00175)
* Coenzyme F430 biosynthesis, sirohydrochlorin => coenzyme F430 (M00836)

## Related pathways
* Glycolysis / Gluconeogenesis; Citrate cycle (TCA cycle); Pentose phosphate pathway; Pentose and glucuronate interconversions; Fructose and mannose metabolism; Purine metabolism; Glycine, serine and threonine metabolism; Lysine biosynthesis; Lysine degradation; Tyrosine metabolism; Phenylalanine metabolism; Inositol phosphate metabolism; Pyruvate metabolism; Aminobenzoate degradation; Glyoxylate and dicarboxylate metabolism; Nitrotoluene degradation; Methane metabolism; Carbon fixation by Calvin cycle; Other carbon fixation pathways; Vitamin B6 metabolism; Nicotinate and nicotinamide metabolism; Nitrogen metabolism; Sulfur metabolism
